dTDP-L-rhamnose biosynthesis in an organism or community that the file does not name
Subsystem of GCA_000020225.1 (dienerlab/2026_strain_course), a genome-scale metabolic model of an organism or community that the file does not name. It holds 7 reactions and 3 genes.

reaction | equation | compartment | EC | gene rule | PMID
rxn00704_c0: alpha-D-Glucose 1-phosphate 1,6-phosphomutase | Glucose-1-phosphate <-> D-glucose-6-phosphate | cytosol | 5.4.2.2 | CP001071_1_156 | -
rxn00778_c0: D-Ribose 1,5-phosphomutase | Ribose 1-phosphate <-> ribose-5-phosphate | cytosol | 5.4.2.2 | CP001071_1_156 | -
rxn01675_c0: dTTP:alpha-D-glucose-1-phosphate thymidylyltransferase | Glucose-1-phosphate + TTP <-> PPi + dTDPglucose | cytosol | 2.7.7.24 | CP001071_1_209 | -
rxn01997_c0: dTDPglucose 4,6-hydro-lyase | dTDPglucose -> H2O + dTDP-4-oxo-6-deoxy-D-glucose | cytosol | 4.2.1.46 | CP001071_1_210 | -
rxn02379_c0: alpha-D-Hexose 1-phosphate 1,6-phosphomutase | alpha-D-Hexose 1-phosphate <-> alpha-D-Hexose 6-phosphate | cytosol | 5.4.2.2 | CP001071_1_156 | -
rxn12204_c0: alpha-D-glucose 1,6-phosphomutase | Glucose-1-phosphate <-> beta-D-Glucose 6-phosphate | cytosol | 5.4.2.2 | CP001071_1_156 | -
rxn15115_c0: D-Ribose 1,5-phosphomutase | Ribose 1-phosphate <-> alpha-D-Ribose 5-phosphate | cytosol | 5.4.2.2 | CP001071_1_156 | -